# Nucleotide metabolism - Escherichia coli O152:H28 SE11 (commensal)
KEGG pathway ecy01232
Organism: Escherichia coli O152:H28 SE11 (commensal) (Prokaryotes > Bacteria > Enterobacteria > Escherichia)
Projected from a reference pathway through KEGG orthologs, so not all of it need apply to this organism.
Class: Pathway map

Deoxyribonucleotide biosynthesis, ADP/GDP/CDP/UDP => dATP/dGTP/dCTP/dUTP (module M00053, complete in this genome)
1) ADP => dADP. dADP + Thioredoxin disulfide + H2O <=> Thioredoxin + ADP (R02017, EC 1.17.4.1). Catalysed by ribonucleoside-diphosphate reductase alpha chain: ECSE_2495, ECSE_2928; ribonucleoside-diphosphate reductase beta chain: ECSE_2496, ECSE_2929.
2) dADP <=> dATP. ATP + dADP <=> ADP + dATP (R01137, EC 2.7.4.6). Catalysed by nucleoside-diphosphate kinase: ECSE_2804.
3) New starting compound: GDP => dGDP. dGDP + Thioredoxin disulfide + H2O <=> GDP + Thioredoxin (R02019, EC 1.17.4.1). Catalysed by ribonucleoside-diphosphate reductase alpha chain: ECSE_2495, ECSE_2928; ribonucleoside-diphosphate reductase beta chain: ECSE_2496, ECSE_2929.
4) dGDP <=> dGTP. ATP + dGDP <=> ADP + dGTP (R01857, EC 2.7.4.6). Catalysed by nucleoside-diphosphate kinase: ECSE_2804.
5) New starting compound: CDP => dCDP. dCDP + Thioredoxin disulfide + H2O <=> Thioredoxin + CDP (R02024, EC 1.17.4.1). Catalysed by ribonucleoside-diphosphate reductase alpha chain: ECSE_2495, ECSE_2928; ribonucleoside-diphosphate reductase beta chain: ECSE_2496, ECSE_2929.
6) dCDP <=> dCTP. ATP + dCDP <=> ADP + dCTP (R02326, EC 2.7.4.6). Catalysed by nucleoside-diphosphate kinase: ECSE_2804.
7) New starting compound: UDP <=> dUDP. dUDP + Thioredoxin disulfide + H2O <=> Thioredoxin + UDP (R02018, EC 1.17.4.1). Catalysed by ribonucleoside-diphosphate reductase alpha chain: ECSE_2495, ECSE_2928; ribonucleoside-diphosphate reductase beta chain: ECSE_2496, ECSE_2929.
8) dUDP <=> dUTP. ATP + dUDP <=> ADP + dUTP (R02331, EC 2.7.4.6). Catalysed by nucleoside-diphosphate kinase: ECSE_2804.

Pyrimidine deoxyribonucleotide biosynthesis, UDP => dTTP (module M00938, complete in this genome)
1) UDP <=> dUDP. Reaction R02018 (ECSE_2495, ECSE_2928, ECSE_2496, ECSE_2929), as in step 7 of module M00053.
2) dUDP <=> dUTP. Reaction R02331 (ECSE_2804), as in step 8 of module M00053.
3) dUTP => dUMP. dUTP + H2O <=> dUMP + Diphosphate (R02100, EC 3.6.1.23). Catalysed by dUTP diphosphatase: ECSE_3920.
4) dUMP => dTMP. dUMP + 5,10-Methylenetetrahydrofolate <=> Dihydrofolate + dTMP (R02101, EC 2.1.1.45). Catalysed by thymidylate synthase: ECSE_3084.
5) dTMP => dTDP. ATP + dTMP <=> ADP + dTDP (R02094, EC 2.7.4.9). Catalysed by dTMP kinase: ECSE_1162.
6) dTDP <=> dTTP. ATP + dTDP <=> ADP + dTTP (R02093, EC 2.7.4.6). Catalysed by nucleoside-diphosphate kinase: ECSE_2804.

Guanine ribonucleotide biosynthesis, IMP => GDP,GTP (module M00050, complete in this genome)
1) IMP => Xanthosine 5'-phosphate. IMP + NAD+ + H2O <=> Xanthosine 5'-phosphate + NADH + H+ (R01130, EC 1.1.1.205). Catalysed by IMP dehydrogenase: ECSE_2794.
2) Xanthosine 5'-phosphate => GMP. ATP + Xanthosine 5'-phosphate + Ammonia <=> AMP + Diphosphate + GMP (R01230, EC 6.3.5.2). Catalysed by GMP synthase (glutamine-hydrolysing): ECSE_2793. Alternatively: ATP + Xanthosine 5'-phosphate + L-Glutamine + H2O <=> AMP + Diphosphate + GMP + L-Glutamate (R01231, EC 6.3.5.2). Catalysed by GMP synthase (glutamine-hydrolysing): ECSE_2793.
3) GMP <=> GDP. ATP + GMP <=> ADP + GDP (R00332, EC 2.7.4.8). Catalysed by guanylate kinase: ECSE_3930.
4) GDP <=> GTP. ATP + GDP <=> ADP + GTP (R00330, EC 2.7.4.6). Catalysed by nucleoside-diphosphate kinase: ECSE_2804.

Pyrimidine ribonucleotide biosynthesis, UMP => UDP/UTP,CDP/CTP (module M00052, complete in this genome)
1) UMP <=> UDP. ATP + UMP <=> ADP + UDP (R00158, EC 2.7.4.22). Catalysed by uridylate kinase: ECSE_0170.
2) UDP <=> UTP. ATP + UDP <=> ADP + UTP (R00156, EC 2.7.4.6). Catalysed by nucleoside-diphosphate kinase: ECSE_2804.
3) UTP => CTP. ATP + UTP + Ammonia <=> ADP + Orthophosphate + CTP (R00571, EC 6.3.4.2). Catalysed by CTP synthase: ECSE_3038. Alternatively: ATP + UTP + L-Glutamine + H2O <=> ADP + Orthophosphate + CTP + L-Glutamate (R00573, EC 6.3.4.2). Catalysed by CTP synthase: ECSE_3038.
4) CTP <=> CDP. ATP + CDP <=> ADP + CTP (R00570, EC 2.7.4.6). Catalysed by nucleoside-diphosphate kinase: ECSE_2804.

Adenine ribonucleotide degradation, AMP => Urate (module M00958, complete in this genome)
1) AMP => IMP. Reaction R00181. No gene is listed for this step.
2) IMP => Inosine. IMP + H2O <=> Inosine + Orthophosphate (R01126, EC 3.1.3.5, 3.1.3.-). Catalysed by 5'-nucleotidase: ECSE_0735; 5'/3'-nucleotidase: ECSE_2996; 5'-nucleotidase / UDP-sugar diphosphatase: ECSE_0505; GMP/IMP 5'-nucleotidase: ECSE_3661.
3) From the substrate of step 1: AMP => Adenosine. AMP + H2O <=> Adenosine + Orthophosphate (R00183, EC 3.1.3.5). Catalysed by 5'-nucleotidase: ECSE_0735; 5'/3'-nucleotidase: ECSE_2996; 5'-nucleotidase / UDP-sugar diphosphatase: ECSE_0505.
4) Adenosine => Inosine. Adenosine + H2O <=> Inosine + Ammonia (R01560, EC 3.5.4.4). Catalysed by adenosine deaminase: ECSE_1744; purine-nucleoside/S-methyl-5'-thioadenosine phosphorylase / adenosine deaminase: ECSE_2879.
5) Inosine <=> Hypoxanthine. Inosine + Orthophosphate <=> Hypoxanthine + alpha-D-Ribose 1-phosphate (R01863, EC 2.4.2.1). Catalysed by purine-nucleoside phosphorylase: ECSE_2697; purine-nucleoside phosphorylase: ECSE_4659; purine-nucleoside/S-methyl-5'-thioadenosine phosphorylase / adenosine deaminase: ECSE_2879; purine/pyrimidine-nucleoside phosphorylase: ECSE_0412.
6) Hypoxanthine => Xanthine. Hypoxanthine + NAD+ + H2O <=> Xanthine + NADH + H+ (R01768, EC 1.17.1.4). Catalysed by xanthine dehydrogenase molybdenum-binding subunit: ECSE_3130; xanthine dehydrogenase YagR molybdenum-binding subunit: ECSE_0302; xanthine dehydrogenase YagS FAD-binding subunit: ECSE_0303; xanthine dehydrogenase FAD-binding subunit: ECSE_3131; xanthine dehydrogenase iron-sulfur-binding subunit: ECSE_3132; xanthine dehydrogenase YagT iron-sulfur-binding subunit: ECSE_0304.
7) Xanthine => Urate. Xanthine + NAD+ + H2O <=> Urate + NADH + H+ (R02103, EC 1.17.1.4). Catalysed by xanthine dehydrogenase molybdenum-binding subunit: ECSE_3130; xanthine dehydrogenase YagR molybdenum-binding subunit: ECSE_0302; xanthine dehydrogenase YagS FAD-binding subunit: ECSE_0303; xanthine dehydrogenase FAD-binding subunit: ECSE_3131; xanthine dehydrogenase iron-sulfur-binding subunit: ECSE_3132; xanthine dehydrogenase YagT iron-sulfur-binding subunit: ECSE_0304.

Adenine ribonucleotide biosynthesis, IMP => ADP,ATP (module M00049, complete in this genome)
1) IMP => N6-(1,2-Dicarboxyethyl)-AMP. GTP + IMP + L-Aspartate <=> GDP + Orthophosphate + N6-(1,2-Dicarboxyethyl)-AMP (R01135, EC 6.3.4.4). Catalysed by adenylosuccinate synthase: ECSE_4474.
2) N6-(1,2-Dicarboxyethyl)-AMP => AMP. N6-(1,2-Dicarboxyethyl)-AMP <=> Fumarate + AMP (R01083, EC 4.3.2.2). Catalysed by adenylosuccinate lyase: ECSE_1197.
3) AMP <=> ADP. ATP + AMP <=> 2 ADP (R00127, EC 2.7.4.3). Catalysed by adenylate kinase: ECSE_0499.
4) ADP <=> ATP. ATP + NDP <=> ADP + Nucleoside triphosphate (R00331, EC 2.7.4.6). Catalysed by nucleoside-diphosphate kinase: ECSE_2804.

Guanine ribonucleotide degradation, GMP => Urate (module M00959, complete in this genome)
1) GMP => Guanosine. GMP + H2O <=> Guanosine + Orthophosphate (R01227, EC 3.1.3.5, 3.1.3.-). Catalysed by 5'-nucleotidase: ECSE_0735; 5'/3'-nucleotidase: ECSE_2996; 5'-nucleotidase / UDP-sugar diphosphatase: ECSE_0505; GMP/IMP 5'-nucleotidase: ECSE_3661.
2) Guanosine <=> Guanine. Guanosine + Orthophosphate <=> Guanine + alpha-D-Ribose 1-phosphate (R02147, EC 2.4.2.1). Catalysed by purine-nucleoside phosphorylase: ECSE_2697; purine-nucleoside phosphorylase: ECSE_4659; purine-nucleoside/S-methyl-5'-thioadenosine phosphorylase / adenosine deaminase: ECSE_2879; purine/pyrimidine-nucleoside phosphorylase: ECSE_0412.
3) Guanine => Xanthine. Guanine + H2O <=> Xanthine + Ammonia (R01676, EC 3.5.4.3). Catalysed by guanine deaminase: ECSE_3147.
4) Xanthine => Urate. Reaction R02103 (ECSE_3130, ECSE_0302, ECSE_0303, ECSE_3131, ECSE_3132, ECSE_0304), as in step 7 of module M00958.

Further reactions
* AMP => Adenine. AMP + H2O <=> Adenine + D-Ribose 5-phosphate (R00182, EC 3.2.2.4). Catalysed by AMP nucleosidase: ECSE_2268; pyrimidine/purine-5'-nucleotide nucleosidase: ECSE_3055.
* Adenine <=> AMP. AMP + Diphosphate <=> Adenine + 5-Phospho-alpha-D-ribose 1-diphosphate (R00190, EC 2.4.2.7). Catalysed by adenine phosphoribosyltransferase: ECSE_0494.
* Adenine => Hypoxanthine. Adenine + H2O <=> Hypoxanthine + Ammonia (R01244, EC 3.5.4.2). Catalysed by adenine deaminase: ECSE_3949.
* Hypoxanthine => IMP. IMP + Diphosphate <=> Hypoxanthine + 5-Phospho-alpha-D-ribose 1-diphosphate (R01132, EC 2.4.2.8). Catalysed by hypoxanthine phosphoribosyltransferase: ECSE_0125.
* GMP => IMP. IMP + Ammonia + NADP+ <=> GMP + NADPH + H+ (R01134, EC 1.7.1.7). Catalysed by GMP reductase: ECSE_0105.
* dGTP => Deoxyguanosine. dGTP + H2O <=> Deoxyguanosine + Triphosphate (R01856, EC 3.1.5.1). Catalysed by dGTPase: ECSE_0161.
* dGMP => Deoxyguanosine. dGMP + H2O <=> Deoxyguanosine + Orthophosphate (R01968, EC 3.1.3.5, 3.1.3.89). Catalysed by 5'-nucleotidase: ECSE_0735; 5'/3'-nucleotidase: ECSE_2996; 5'-deoxynucleotidase: ECSE_2548; 5'-nucleotidase / UDP-sugar diphosphatase: ECSE_0505.
* Deoxyguanosine <=> Guanine. Deoxyguanosine + Orthophosphate <=> Guanine + 2-Deoxy-D-ribose 1-phosphate (R01969, EC 2.4.2.1). Catalysed by purine-nucleoside phosphorylase: ECSE_2697; purine-nucleoside phosphorylase: ECSE_4659.
* Guanine => GMP. GMP + Diphosphate <=> Guanine + 5-Phospho-alpha-D-ribose 1-diphosphate (R01229, EC 2.4.2.22, 2.4.2.8). Catalysed by hypoxanthine phosphoribosyltransferase: ECSE_0125; xanthine phosphoribosyltransferase: ECSE_0258.
* dGMP <=> dGDP. ATP + dGMP <=> ADP + dGDP (R02090, EC 2.7.4.8). Catalysed by guanylate kinase: ECSE_3930.
* CMP => Cytosine. CMP + H2O <=> Cytosine + D-Ribose 5-phosphate (R00510, EC 3.2.2.10). Catalysed by pyrimidine/purine-5'-nucleotide nucleosidase: ECSE_3055.
* Cytosine => Uracil. Cytosine + H2O <=> Uracil + Ammonia (R00974, EC 3.5.4.1). Catalysed by cytosine/creatinine deaminase: ECSE_0362.
* Uracil => UMP. UMP + Diphosphate <=> Uracil + 5-Phospho-alpha-D-ribose 1-diphosphate (R00966, EC 2.4.2.9). Catalysed by uracil phosphoribosyltransferase: ECSE_2784.
* UMP => Uridine. UMP + H2O <=> Uridine + Orthophosphate (R00963, EC 3.1.3.5, 3.1.3.-). Catalysed by 5'-nucleotidase: ECSE_0735; 5'/3'-nucleotidase: ECSE_2996; pyrimidine 5'-nucleotidase: ECSE_4648; 5'-nucleotidase / UDP-sugar diphosphatase: ECSE_0505.
* Uridine => UMP. ATP + Uridine <=> ADP + UMP (R00964, EC 2.7.1.48). Catalysed by uridine kinase: ECSE_2340.
* UMP => Uracil. UMP + H2O <=> Uracil + D-Ribose 5-phosphate (R12955, EC 3.2.2.10). Catalysed by pyrimidine/purine-5'-nucleotide nucleosidase: ECSE_3055.
* Uridine => UMP. GTP + Uridine <=> GDP + UMP (R00968, EC 2.7.1.48). Catalysed by uridine kinase: ECSE_2340.
* Uridine => Uracil. Uridine + H2O <=> Uracil + D-Ribose (R01080, EC 3.2.2.8). Catalysed by pyrimidine-specific ribonucleoside hydrolase: ECSE_0721; ribosylpyrimidine nucleosidase: ECSE_2430; non-specific riboncleoside hydrolase: ECSE_0028.
* Uridine <=> Uracil. Uridine + Orthophosphate <=> Uracil + alpha-D-Ribose 1-phosphate (R01876, EC 2.4.2.2, 2.4.2.3). Catalysed by uridine phosphorylase: ECSE_4119; purine/pyrimidine-nucleoside phosphorylase: ECSE_0412.
* CMP => Cytidine. CMP + H2O <=> Cytidine + Orthophosphate (R00511, EC 3.1.3.5, 3.1.3.-). Catalysed by 5'-nucleotidase: ECSE_0735; 5'/3'-nucleotidase: ECSE_2996; pyrimidine 5'-nucleotidase: ECSE_4648; 5'-nucleotidase / UDP-sugar diphosphatase: ECSE_0505.
* Cytidine => CMP. ATP + Cytidine <=> ADP + CMP (R00513, EC 2.7.1.48). Catalysed by uridine kinase: ECSE_2340.
* CMP <=> CDP. ATP + CMP <=> ADP + CDP (R00512, EC 2.7.4.25). Catalysed by CMP/dCMP kinase: ECSE_0969.
* Cytidine => CMP. GTP + Cytidine <=> GDP + CMP (R00517, EC 2.7.1.48). Catalysed by uridine kinase: ECSE_2340.
* Cytidine => Uridine. Cytidine + H2O <=> Uridine + Ammonia (R01878, EC 3.5.4.5). Catalysed by cytidine deaminase: ECSE_2410.
* Cytidine => Cytosine. Cytidine + H2O <=> Cytosine + D-Ribose (R02137, EC 3.2.2.8). Catalysed by pyrimidine-specific ribonucleoside hydrolase: ECSE_0721; ribosylpyrimidine nucleosidase: ECSE_2430; non-specific riboncleoside hydrolase: ECSE_0028.
* Cytidine <=> Cytosine. Cytidine + Orthophosphate <=> Cytosine + alpha-D-Ribose 1-phosphate (R02296, EC 2.4.2.2). Catalysed by purine/pyrimidine-nucleoside phosphorylase: ECSE_0412.
* dCTP => dCMP. dCTP + H2O <=> dCMP + Diphosphate (R01668, EC 3.6.1.65). Catalysed by (d)CTP diphosphatase: ECSE_1930.
* dUMP => dUDP. ATP + dUMP <=> ADP + dUDP (R02098, EC 2.7.4.9). Catalysed by dTMP kinase: ECSE_1162.
* dUMP => Deoxyuridine. dUMP + H2O <=> Deoxyuridine + Orthophosphate (R02102, EC 3.1.3.5, 3.1.3.89, 3.1.3.-). Catalysed by 5'-nucleotidase: ECSE_0735; 5'/3'-nucleotidase: ECSE_2996; 5'-deoxynucleotidase: ECSE_2548; pyrimidine 5'-nucleotidase: ECSE_4648; 5'-nucleotidase / UDP-sugar diphosphatase: ECSE_0505.
* Deoxyuridine => dUMP. ATP + Deoxyuridine <=> ADP + dUMP (R02099, EC 2.7.1.21). Catalysed by thymidine kinase: ECSE_1288.
* dCMP => Deoxycytidine. dCMP + H2O <=> Deoxycytidine + Orthophosphate (R01664, EC 3.1.3.5, 3.1.3.89, 3.1.3.-). Catalysed by 5'-nucleotidase: ECSE_0735; 5'/3'-nucleotidase: ECSE_2996; 5'-deoxynucleotidase: ECSE_2548; pyrimidine 5'-nucleotidase: ECSE_4648; 5'-nucleotidase / UDP-sugar diphosphatase: ECSE_0505.
* dCMP <=> dCDP. ATP + dCMP <=> ADP + dCDP (R01665, EC 2.7.4.25). Catalysed by CMP/dCMP kinase: ECSE_0969.
* Deoxycytidine => Deoxyuridine. Deoxycytidine + H2O <=> Deoxyuridine + Ammonia (R02485, EC 3.5.4.5). Catalysed by cytidine deaminase: ECSE_2410.
* dCTP => dUTP. dCTP + H2O <=> dUTP + Ammonia (R02325, EC 3.5.4.13). Catalysed by dCTP deaminase: ECSE_2339.
* dTMP => Thymidine. dTMP + H2O <=> Thymidine + Orthophosphate (R01569, EC 3.1.3.5, 3.1.3.89, 3.1.3.-). Catalysed by 5'-nucleotidase: ECSE_0735; 5'/3'-nucleotidase: ECSE_2996; 5'-deoxynucleotidase: ECSE_2548; pyrimidine 5'-nucleotidase: ECSE_4648; 5'-nucleotidase / UDP-sugar diphosphatase: ECSE_0505.
* Thymidine => dTMP. ATP + Thymidine <=> ADP + dTMP (R01567, EC 2.7.1.21). Catalysed by thymidine kinase: ECSE_1288.
* dTMP => Thymine. dTMP + H2O <=> Thymine + 2-Deoxy-D-ribose 1-phosphate (R12956, EC 3.2.2.10). Catalysed by pyrimidine/purine-5'-nucleotide nucleosidase: ECSE_3055.
* Thymidine <=> Thymine. Thymidine + Orthophosphate <=> Thymine + 2-Deoxy-D-ribose 1-phosphate (R01570, EC 2.4.2.2, 2.4.2.4). Catalysed by thymidine phosphorylase: ECSE_4657; purine/pyrimidine-nucleoside phosphorylase: ECSE_0412.
* dTTP => dTMP. dTTP + H2O <=> dTMP + Diphosphate (R11323, EC 3.6.1.9, 3.6.1.-). Catalysed by nucleoside triphosphate diphosphatase: ECSE_3039; nucleoside triphosphate pyrophosphatase: ECSE_3527.
* Inosine <=> IMP. ATP + Inosine <=> ADP + IMP (R01131, EC 2.7.1.73). Catalysed by inosine kinase: ECSE_0502.
* Adenosine <=> Adenine. Adenosine + Orthophosphate <=> Adenine + alpha-D-Ribose 1-phosphate (R01561, EC 2.4.2.1). Catalysed by purine-nucleoside phosphorylase: ECSE_2697; purine-nucleoside phosphorylase: ECSE_4659; purine-nucleoside/S-methyl-5'-thioadenosine phosphorylase / adenosine deaminase: ECSE_2879; purine/pyrimidine-nucleoside phosphorylase: ECSE_0412.
* Xanthine => Xanthosine 5'-phosphate. Xanthosine 5'-phosphate + Diphosphate <=> Xanthine + 5-Phospho-alpha-D-ribose 1-diphosphate (R02142, EC 2.4.2.22, 2.4.2.8). Catalysed by hypoxanthine phosphoribosyltransferase: ECSE_0125; xanthine phosphoribosyltransferase: ECSE_0258.
* Xanthosine 5'-phosphate => Xanthosine. Xanthosine 5'-phosphate + H2O <=> Xanthosine + Orthophosphate (R02719, EC 3.1.3.5). Catalysed by 5'-nucleotidase: ECSE_0735; 5'/3'-nucleotidase: ECSE_2996; 5'-nucleotidase / UDP-sugar diphosphatase: ECSE_0505.
* Xanthosine <=> Xanthine. Xanthosine + Orthophosphate <=> Xanthine + alpha-D-Ribose 1-phosphate (R02297, EC 2.4.2.1). Catalysed by purine-nucleoside phosphorylase: ECSE_2697; purine-nucleoside phosphorylase: ECSE_4659; purine/pyrimidine-nucleoside phosphorylase: ECSE_0412.
* ATP => AMP. ATP + H2O <=> AMP + Diphosphate (R00087, EC 3.6.1.9). Catalysed by nucleoside triphosphate diphosphatase: ECSE_3039.
* ATP => dATP. ATP + Formate <=> dATP + CO2 + H2O (R11634, EC 1.1.98.6). Catalysed by ribonucleoside-triphosphate reductase (formate): ECSE_4543.
* GTP => GMP. GTP + H2O <=> GMP + Diphosphate (R00426, EC 3.6.1.9). Catalysed by nucleoside triphosphate diphosphatase: ECSE_3039.
* GTP => dGTP. GTP + Formate <=> dGTP + CO2 + H2O (R11633, EC 1.1.98.6). Catalysed by ribonucleoside-triphosphate reductase (formate): ECSE_4543.
* UTP => UMP. UTP + H2O <=> UMP + Diphosphate (R00662, EC 3.6.1.9, 3.6.1.-). Catalysed by nucleoside triphosphate diphosphatase: ECSE_3039; nucleoside triphosphate pyrophosphatase: ECSE_3527; UTP pyrophosphatase: ECSE_3365.
* UTP => dUTP. UTP + Formate <=> dUTP + CO2 + H2O (R11635, EC 1.1.98.6). Catalysed by ribonucleoside-triphosphate reductase (formate): ECSE_4543.
* CTP => CMP. CTP + H2O <=> CMP + Diphosphate (R00515, EC 3.6.1.65, 3.6.1.9, 3.6.1.-). Catalysed by nucleoside triphosphate diphosphatase: ECSE_3039; nucleoside triphosphate pyrophosphatase: ECSE_3527; (d)CTP diphosphatase: ECSE_1930.
* CTP => dCTP. CTP + Formate <=> dCTP + CO2 + H2O (R11636, EC 1.1.98.6). Catalysed by ribonucleoside-triphosphate reductase (formate): ECSE_4543.
* Guanosine <=> GMP. ATP + Guanosine <=> ADP + GMP (R01228, EC 2.7.1.73). Catalysed by inosine kinase: ECSE_0502.
* XTP => Xanthosine 5'-phosphate. XTP + H2O <=> Xanthosine 5'-phosphate + Diphosphate (R02720, EC 3.6.1.66). Catalysed by XTP/dITP diphosphohydrolase: ECSE_3222.
* dIDP <=> dITP. ATP + dIDP <=> ADP + dITP (R03530, EC 2.7.4.6). Catalysed by nucleoside-diphosphate kinase: ECSE_2804.
* dITP => 2'-Deoxyinosine 5'-phosphate. dITP + H2O <=> 2'-Deoxyinosine 5'-phosphate + Diphosphate (R03531, EC 3.6.1.66). Catalysed by XTP/dITP diphosphohydrolase: ECSE_3222.
* 2'-Deoxyinosine 5'-phosphate => Deoxyinosine. 2'-Deoxyinosine 5'-phosphate + H2O <=> Deoxyinosine + Orthophosphate (R12958, EC 3.1.3.5, 3.1.3.89). Catalysed by 5'-nucleotidase: ECSE_0735; 5'/3'-nucleotidase: ECSE_2996; 5'-deoxynucleotidase: ECSE_2548; 5'-nucleotidase / UDP-sugar diphosphatase: ECSE_0505.
* Deoxyinosine <=> Hypoxanthine. Deoxyinosine + Orthophosphate <=> Hypoxanthine + 2-Deoxy-D-ribose 1-phosphate (R02748, EC 2.4.2.1). Catalysed by purine-nucleoside phosphorylase: ECSE_2697; purine-nucleoside phosphorylase: ECSE_4659.
* XTP => XDP. XTP + H2O <=> XDP + Orthophosphate (R12589, EC 3.6.1.73). Catalysed by inosine/xanthosine triphosphatase: ECSE_4670.
* ITP => IDP. ITP + H2O <=> IDP + Orthophosphate (R00719, EC 3.6.1.73). Catalysed by inosine/xanthosine triphosphatase: ECSE_4670.
* IDP <=> ITP. ATP + IDP <=> ADP + ITP (R00722, EC 2.7.4.6). Catalysed by nucleoside-diphosphate kinase: ECSE_2804.
* dAMP <=> dADP. ATP + dAMP <=> ADP + dADP (R01547, EC 2.7.4.3). Catalysed by adenylate kinase: ECSE_0499.
* dAMP => Deoxyadenosine. dAMP + H2O <=> Deoxyadenosine + Orthophosphate (R02088, EC 3.1.3.5, 3.1.3.89). Catalysed by 5'-nucleotidase: ECSE_0735; 5'/3'-nucleotidase: ECSE_2996; 5'-deoxynucleotidase: ECSE_2548; 5'-nucleotidase / UDP-sugar diphosphatase: ECSE_0505.
* Deoxyadenosine => Deoxyinosine. Deoxyadenosine + H2O <=> Deoxyinosine + Ammonia (R02556, EC 3.5.4.4). Catalysed by adenosine deaminase: ECSE_1744.
* Deoxyadenosine <=> Adenine. Deoxyadenosine + Orthophosphate <=> Adenine + 2-Deoxy-D-ribose 1-phosphate (R02557, EC 2.4.2.1). Catalysed by purine-nucleoside phosphorylase: ECSE_2697; purine-nucleoside phosphorylase: ECSE_4659.

Modules complete in this genome
* Adenine ribonucleotide biosynthesis, IMP => ADP,ATP (M00049)
* Guanine ribonucleotide biosynthesis, IMP => GDP,GTP (M00050)
* Pyrimidine ribonucleotide biosynthesis, UMP => UDP/UTP,CDP/CTP (M00052)
* Deoxyribonucleotide biosynthesis, ADP/GDP/CDP/UDP => dATP/dGTP/dCTP/dUTP (M00053)
* Pyrimidine deoxyribonucleotide biosynthesis, UDP => dTTP (M00938)
* Guanine ribonucleotide degradation, GMP => Urate (M00959)
* Adenine ribonucleotide degradation, AMP => Urate (M00958)
